AGORA2 Enterococcus faecalis RM3817: Nucleotide interconversion
Organism: Enterococcus faecalis RM3817
70 reactions and 35 genes.

- 2,3-cyclic UMP(1-) + H2O => 3-UMP(2-) + H+ in the cytosol. 2,3-Cyclic UMP 3-nucleotidohydrolase (EC 3.1.4.16), encoded by UO7_RS14290 or UO7_RS17075.
- 2,3-Cyclic CMP + H2O => 3-cmp + H+ in the cytosol. 2,3-Cyclic CMP 3-nucleotidohydrolase (EC 3.1.4.16), encoded by UO7_RS14290 or UO7_RS17075.
- 2,3-Cyclic AMP + H2O => 3-AMP(2-) + H+ in the cytosol. 2,3-Cyclic AMP 3-nucleotidohydrolase (EC 3.1.4.16), encoded by UO7_RS17075 or UO7_RS14290.
- 2,3-Cyclic GMP + H2O => 3-GMP + H+ in the cytosol. 2,3-Cyclic GMP 3-nucleotidohydrolase (EC 3.1.4.16), encoded by UO7_RS14290 or UO7_RS17075.
- AMP + ATP <=> 2 ADP in the cytosol. Adenylate Kinase (EC 2.7.4.3), encoded by 1158674.3.2775_17.peg.
- AMP + triphosphate(5-) <=> ADP + Diphosphate in the cytosol. adenylate kinase (Inorganic triphosphate) (EC 2.7.4.3), encoded by UO7_RS17685.
- AMP + GTP <=> ADP + GDP in the cytosol. Adentylate Kinase (GTP) (EC 2.7.4.10, 2.7.4.4), encoded by 1158674.3.2775_17.peg.
- ATP => 3,5-cyclic AMP(1-) + Diphosphate in the cytosol. Adenylate Cyclase (EC 4.6.1.1), encoded by UO7_RS13425 or UO7_RS13425.
- ADPribose + H2O => AMP + 2 H+ + alpha-D-Ribose 5-phosphate in the cytosol. ADPribose Diphosphatase (EC 3.6.1.13), encoded by UO7_RS13555.
- H2O + adenosine 3,5-bismonophosphate(4-) => AMP + phosphate in the cytosol. 3, 5-Bisphosphate Nucleotidase (EC 3.1.3.7, 3.1.3.97), no gene assigned.
- ATP + Cytidine => ADP + CMP + H+ in the cytosol. ATPcytidine 5-Phosphotransferase (EC 2.7.1.213, 2.7.1.48), encoded by UO7_RS06000.
- Cytidine + GTP => CMP + GDP + H+ in the cytosol. cytidine kinase (GTP) (EC 2.7.1.213, 2.7.1.48), encoded by UO7_RS06000.
- ATP + CMP <=> ADP + CDP in the cytosol. Cytidylate Kinase (CMP) (EC 2.7.4.14, 2.7.4.25), encoded by UO7_RS09300.
- AMP + CTP <=> ADP + CDP in the cytosol. adenylate kinase (CTP), encoded by 1158674.3.2775_17.peg.
- ATP + CDP <=> ADP + CTP in the cytosol. Nucleoside-Diphosphate Kinase (ATP:CDP) (EC 2.7.4.6), encoded by UO7_RS07025.
- CTP + Reduced thioredoxin => dCTP + H2O + Oxidized thioredoxin in the cytosol. ribonucleoside-triphosphate reductase (CTP) (EC 1.17.4.2), encoded by UO7_RS13820.
- AMP + dCTP <=> ADP + dCDP in the cytosol. adenylate kinase (dCTP), encoded by 1158674.3.2775_17.peg.
- ATP + dCMP <=> ADP + dCDP in the cytosol. Cytidylate Kinase (dCMP) (EC 2.7.4.13, 2.7.4.14, 2.7.4.25), encoded by UO7_RS09300.
- ATP + dCDP <=> ADP + dCTP in the cytosol. Nucleoside-Diphosphate Kinase (ATP:dCDP) (EC 2.7.4.6), encoded by UO7_RS07025.
- CDP + Reduced thioredoxin => dCDP + H2O + Oxidized thioredoxin in the cytosol. Ribonucleoside-Diphosphate Reductase (CDP) (EC 1.17.4.1), encoded by UO7_RS04355 and (UO7_RS04360 or UO7_RS09000) and UO7_RS04350.
- ATP + Deoxyuridine => ADP + dUMP + H+ in the cytosol. Deoxyuridine Kinase (ATP:Deoxyuridine) (EC 2.7.1.145, 2.7.1.21), encoded by UO7_RS12885.
- dUMP + 5,10-Methylenetetrahydrofolate => 7,8-Dihydrofolate + dTMP in the cytosol. Thymidylate Synthase (EC 2.1.1.45), encoded by 1158674.3.1152_20.peg.
- ATP + dTMP => ADP + dTDP in the cytosol. DTMP Kinase (EC 2.7.4.12, 2.7.4.13, 2.7.4.9), encoded by UO7_RS13870.
- AMP + dTTP <=> ADP + dTDP in the cytosol. adenylate kinase (dTTP), encoded by 1158674.3.2775_17.peg.
- ATP + dTDP <=> ADP + dTTP in the cytosol. Nucleoside-Diphosphate Kinase (ATP:dTDP) (EC 2.7.4.6), encoded by UO7_RS07025.
- Deoxyuridine + phosphate <=> 2-Deoxy-D-ribose 1-phosphate + uracil in the cytosol. Deoxyuridine Phosphorylase (EC 2.4.2.1, 2.4.2.2, 2.4.2.3, 2.4.2.4), encoded by (UO7_RS17500 or UO7_RS17495) or UO7_RS17445.
- H2O + Inosine => Hypoxanthine + D-ribose in the cytosol. Inosine hydrolase (EC 3.2.2.8), encoded by UO7_RS10855.
- H2O + Hypoxanthine + NAD+ => H+ + NADH + Xanthine in the cytosol. hypoxanthine dehydrogenase (EC 1.17.1.4), encoded by UO7_RS12960 or UO7_RS12960.
- phosphate + xanthosine <=> alpha-D-Ribose 1-phosphate + Xanthine in the cytosol. Purine-Nucleoside Phosphorylase (Xanthosine) (EC 2.4.2.-, 2.4.2.1), encoded by UO7_RS17500 or UO7_RS17495.
- Adenosine + phosphate <=> Adenine + alpha-D-Ribose 1-phosphate in the cytosol. Purine-Nucleoside Phosphorylase (Adenosine) (EC 2.4.2.1), encoded by UO7_RS17495 or UO7_RS17500.
- Adenine + H2O + H+ => Hypoxanthine + Ammonium in the cytosol. adenine deaminase (EC 3.5.4.2), encoded by UO7_RS07990.
- ATP + GDP <=> ADP + GTP in the cytosol. Nucleoside-Diphosphate Kinase (ATP:GDP) (EC 2.7.4.6), encoded by UO7_RS07025.
- ATP + UDP <=> ADP + UTP in the cytosol. Nucleoside-Diphosphate Kinase (ATP:UDP) (EC 2.7.4.6), encoded by 1158674.3.688_16.peg.
- ATP + Ammonium + UTP => ADP + CTP + 2 H+ + phosphate in the cytosol. CTP Synthase (NH3) (EC 6.3.4.2), encoded by UO7_RS07645.
- Cytidine + UTP => CMP + H+ + UDP in the cytosol. UTPcytidine 5-phosphotransferase (EC 2.7.1.48), encoded by UO7_RS06000.
- Reduced thioredoxin + UTP => dUTP + H2O + Oxidized thioredoxin in the cytosol. ribonucleoside-triphosphate reductase (UTP) (EC 1.17.4.2), encoded by UO7_RS13820.
- AMP + dUTP <=> ADP + dUDP in the cytosol. adenylate kinase (dUTP), encoded by 1158674.3.2775_17.peg.
- ATP + dUDP <=> ADP + dUTP in the cytosol. Nucleoside-Diphosphate Kinase (ATP:dUDP) (EC 2.7.4.6), encoded by UO7_RS07025.
- AMP + UTP <=> ADP + UDP in the cytosol. Uridine triphosphate:AMP phosphotransferase (EC 2.7.4.10), encoded by 1158674.3.2775_17.peg.
- AMP + H2O => Adenosine + phosphate in the cytosol. 5-Nucleotidase (AMP) (EC 3.1.3.5), encoded by UO7_RS17075.
- ADP + Reduced thioredoxin => dADP + H2O + Oxidized thioredoxin in the cytosol. Ribonucleoside-Diphosphate Reductase (ADP) (EC 1.17.4.1), encoded by (UO7_RS04360 or UO7_RS09000) and UO7_RS04355 and UO7_RS04350.
- AMP + dATP <=> ADP + dADP in the cytosol. adenylate kinase (dATP), encoded by 1158674.3.2775_17.peg.
- dATP + GMP <=> dADP + GDP in the cytosol. guanylate kinase (GMPdATP) (EC 2.7.4.8), encoded by UO7_RS13080 or UO7_RS15855.
- ATP + dADP <=> ADP + dATP in the cytosol. Nucleoside-Diphosphate Kinase (ATP:dADP) (EC 2.7.4.6), encoded by UO7_RS07025.
- ATP + dAMP(2-) <=> ADP + dADP in the cytosol. ATP:AMP Phosphotransferase Ec:2.7.4.11, encoded by UO7_RS17685.
- GDP + Reduced thioredoxin => dGDP + H2O + Oxidized thioredoxin in the cytosol. Ribonucleoside-Diphosphate Reductase (GDP) (EC 1.17.4.1), encoded by UO7_RS04350 and (UO7_RS04360 or UO7_RS09000) and UO7_RS04355.
- AMP + dGTP <=> ADP + dGDP in the cytosol. adenylate kinase (dGTP), encoded by 1158674.3.2775_17.peg.
- ATP + dGMP <=> ADP + dGDP in the cytosol. Deoxyguanylate Kinase (dGMP:ATP) (EC 2.7.4.12, 2.7.4.13, 2.7.4.8), encoded by UO7_RS15855 or UO7_RS13080.
- ATP + dGDP <=> ADP + dGTP in the cytosol. Nucleoside-Diphosphate Kinase (ATP:dGDP) (EC 2.7.4.6), encoded by UO7_RS07025.
- Reduced thioredoxin + UDP => dUDP + H2O + Oxidized thioredoxin in the cytosol. Ribonucleoside-Diphosphate Reductase (UDP) (EC 1.17.4.1), encoded by UO7_RS04350 and UO7_RS04355 and (UO7_RS09000 or UO7_RS04360).
- ATP + Reduced thioredoxin => dATP + H2O + Oxidized thioredoxin in the cytosol. ribonucleoside-triphosphate reductase (ATP) (EC 1.17.4.2), encoded by UO7_RS13820.
- GTP + Reduced thioredoxin => dGTP + H2O + Oxidized thioredoxin in the cytosol. ribonucleoside-triphosphate reductase (GTP) (EC 1.17.4.2), encoded by UO7_RS13820.
- ATP + Thymidine => ADP + dTMP + H+ in the cytosol. Thymidine Kinase (ATP:Thymidine) (EC 2.7.1.145, 2.7.1.21), encoded by UO7_RS12885.
- ATP + UMP => ADP + UDP in the cytosol. uridylate kinase (UMP) (EC 2.7.4.22), encoded by 1158674.3.1717_15.peg.
- L-aspartate + GTP + IMP => N6-(1,2-Dicarboxyethyl)-AMP + GDP + 2 H+ + phosphate in the cytosol. Adenylosuccinate Synthase (EC 6.3.4.4), encoded by 1158674.3.2607.peg.
- Cytidine + ITP(3-) => CMP + H+ + IDP(3-) in the cytosol. ITPcytidine 5-phosphotransferase (EC 2.7.4.14), encoded by UO7_RS09300.
- ATP + IDP(3-) <=> ADP + ITP(3-) in the cytosol. Nucleoside-Diphosphate Kinase (ATP:IDP) (EC 2.7.4.6), encoded by UO7_RS07025.
- 2-deoxyadenosine + H2O + H+ => Deoxyinosine + Ammonium in the cytosol. Deoxyadenosine Deaminase (EC 3.5.4.4), encoded by UO7_RS17435.
- ATP + 2-deoxyadenosine => ADP + dAMP(2-) + H+ in the cytosol. Deoxyadenosine Kinase (EC 2.7.1.145, 2.7.1.74, 2.7.1.76), encoded by UO7_RS05600 and UO7_RS05600.
- dAMP(2-) + H2O => 2-deoxyadenosine + phosphate in the cytosol. 5-Nucleotidase (dAMP) (EC 3.1.3.5, 3.1.3.89), encoded by UO7_RS17075.
- ATP + GMP <=> ADP + GDP in the cytosol. Guanylate Kinase (GMP:ATP) (EC 2.7.4.8), encoded by UO7_RS15855 or UO7_RS13080.
- GMP + 2 H+ + NADPH => IMP + NADP+ + Ammonium in the cytosol. GMP Reductase (EC 1.7.1.7), encoded by 1158674.3.1746.peg.
- H2O + IMP + NAD+ => H+ + NADH + Xanthosine 5-phosphate in the cytosol. IMP Dehydrogenase (EC 1.1.1.205), encoded by 1158674.3.1441_19.peg or 1158674.3.2719_19.peg.
- ATP + L-glutamine + H2O + Xanthosine 5-phosphate => AMP + L-glutamate + GMP + 2 H+ + Diphosphate in the cytosol. GMP Synthase (EC 6.3.5.2), encoded by 1158674.3.2556_17.peg.
- GMP + H2O => Guanosine + phosphate in the cytosol. 5-Nucleotidase (GMP) (EC 3.1.3.5), encoded by UO7_RS17075.
- Guanosine + H2O => Guanine + D-ribose in the cytosol. Guanosine ribohydrolase (EC 3.2.2.1), encoded by UO7_RS10855.
- H2O + Xanthosine 5-phosphate => phosphate + xanthosine in the cytosol. 5-Nucleotidase (XMP) (EC 3.1.3.5), encoded by UO7_RS17075.
- H2O + xanthosine => D-ribose + Xanthine in the cytosol. Xanthosine hydrolase (EC 3.2.2.8), encoded by UO7_RS10855.
- dGMP + H2O => Deoxyguanosine + phosphate in the cytosol. 5-Nucleotidase (dGMP) (EC 3.1.3.5, 3.1.3.89), encoded by UO7_RS17075.
- ATP + Deoxyguanosine => ADP + dGMP + H+ in the cytosol. ATP:Deoxyguanosine 5-Phosphotransferase (EC 2.7.1.113), encoded by UO7_RS05600 and UO7_RS05600.

Genes: UO7_RS14290, UO7_RS17075, UO7_RS07990, 1158674.3.2775_17.peg, UO7_RS17685, UO7_RS13425, UO7_RS13555, 1158674.3.2607.peg, UO7_RS07645, UO7_RS06000, UO7_RS09300, UO7_RS17435, UO7_RS05600, UO7_RS15855, UO7_RS13080, UO7_RS13870, UO7_RS12885, UO7_RS17500, UO7_RS17495, UO7_RS17445, 1158674.3.1746.peg, 1158674.3.2556_17.peg, UO7_RS10855, UO7_RS12960, 1158674.3.1441_19.peg, 1158674.3.2719_19.peg, UO7_RS07025, 1158674.3.688_16.peg, UO7_RS04360, UO7_RS09000, UO7_RS04355, UO7_RS04350, UO7_RS13820, 1158674.3.1152_20.peg, 1158674.3.1717_15.peg